# Citrate cycle (TCA cycle) - Paenibacillus sp. M2
KEGG pathway pamz00020
Organism: Paenibacillus sp. M2 (Prokaryotes > Bacteria > Bacilli > Paenibacillus)
Derived from the reference map by orthology, which does not show that the pathway is active here.
Only part of this genome's gene assignments is listed here.
Class: Metabolism > Carbohydrate metabolism

The citrate cycle (TCA cycle, Krebs cycle) is an important aerobic pathway for the final steps of the oxidation of carbohydrates and fatty acids. The cycle starts with acetyl-CoA, the activated form of acetate, derived from glycolysis and pyruvate oxidation for carbohydrates and from beta oxidation of fatty acids. The two-carbon acetyl group in acetyl-CoA is transferred to the four-carbon compound of oxaloacetate to form the six-carbon compound of citrate. In a series of reactions two carbons in citrate are oxidized to CO2 and the reaction pathway supplies NADH for use in the oxidative phosphorylation and other metabolic processes. The pathway also supplies important precursor metabolites including 2-oxoglutarate. At the end of the cycle the remaining four-carbon part is transformed back to oxaloacetate. According to the genome sequence data, many organisms seem to lack genes for the full cycle, but contain genes for specific segments.

## Reactions
  Isocitrate <=> Oxalosuccinate. Isocitrate + NADP+ <=> Oxalosuccinate + NADPH + H+ (R01899, EC 1.1.1.42). Catalysed by isocitrate dehydrogenase: icd (ACETMN_10135).
  Oxalosuccinate <=> 2-Oxoglutarate. Oxalosuccinate <=> 2-Oxoglutarate + CO2 (R00268, EC 1.1.1.42). Catalysed by isocitrate dehydrogenase: icd.
  Succinyl-CoA <=> Succinate. ATP + Succinate + CoA <=> ADP + Orthophosphate + Succinyl-CoA (R00405, EC 6.2.1.5). Catalysed by succinyl-CoA synthetase alpha subunit: sucD (ACETMN_11630); succinyl-CoA synthetase beta subunit: sucC (ACETMN_11625).
  Fumarate <=> (S)-Malate. (S)-Malate <=> Fumarate + H2O (R01082, EC 4.2.1.2). Catalysed by fumarate hydratase, class II: fumC (ACETMN_17985).
